phaeogem Ectocarpus sp3 FEMALE: L-tyrosine degradation I
Organism: Ectocarpus
3 reactions and 12 genes.

reaction | equation | compartment | EC | gene rule | PMID
L-Tyrosine:2-oxoglutarate aminotransferase | L-tyrosine + 2-oxoglutarate <=> 3-(4-hydroxyphenyl)pyruvate + L-glutamate | cytosol | - | (Ecto_sp3_F_contig1117_1029_1) or (Ecto_sp3_F_contig508_12608_1) or (Ecto_sp3_F_contig1927_5620_1) or (Ecto_sp3_F_contig21_6283_1) or (Ecto_sp3_F_contig7256_15385_1) or (Ecto_sp3_F_contig4813_12191_1) | -
4-Hydroxyphenylpyruvate:oxygen oxidoreductase | 3-(4-hydroxyphenyl)pyruvate + dioxygen => CO2 + homogentisate | cytosol | - | (Ecto_sp3_F_contig5227_12832_1 and Ecto_sp3_F_contig1717_4696_1) or (Ecto_sp3_F_contig9656_17742_1) or (Ecto_sp3_F_contig5227_12832_1) or (Ecto_sp3_F_contig1717_4696_1) or (Ecto_sp3_F_contig38008_10435_1) or (Ecto_sp3_F_contig907_17243_1) | -
Homogentisate:oxygen 1,2-oxidoreductase (decyclizing) | dioxygen + homogentisate => H+ + 4-maleyl-acetoacetate | cytosol | - | Ecto_sp3_F_contig1877_5418_1 | -

Genes: Ecto_sp3_F_contig5227_12832_1, Ecto_sp3_F_contig1717_4696_1, Ecto_sp3_F_contig9656_17742_1, Ecto_sp3_F_contig38008_10435_1, Ecto_sp3_F_contig907_17243_1, Ecto_sp3_F_contig1877_5418_1, Ecto_sp3_F_contig1117_1029_1, Ecto_sp3_F_contig508_12608_1, Ecto_sp3_F_contig1927_5620_1, Ecto_sp3_F_contig21_6283_1, Ecto_sp3_F_contig7256_15385_1, Ecto_sp3_F_contig4813_12191_1